Coxiella_burnetii_RSA_493_SEED_model (dengxiao01/model_contorl): Transport, Endoplasmic Reticular
Organism: Coxiella burnetii RSA 493
1 reaction.
The model file names no subsystems; reactions are grouped by the subsystem or pathway that their identifiers have in BiGG, VMH, KEGG or MetaCyc, so a group may be only a fragment of its pathway.

Boundary reactions, extracellular region, both ways: sulfate.